AGORA2 Acinetobacter baumannii OIFC074: Urea cycle
Organism: Acinetobacter baumannii OIFC074
7 reactions and 9 genes.

- Acetyl-CoA + L-glutamate -> N-acetyl-L-glutamate(2-) + Coenzyme A + proton in the cytosol. N-acetylglutamate synthase (EC 2.3.1.1), encoded by 903901.3.1955_19_1.peg or 903901.3.1955_19_1.peg or 903901.3.2484_1.peg or 903901.3.3479_1.peg. MetaNetX MNXR30582.
- N(2)-acetyl-L-ornithine + Water <-> Acetate + Ornithine in the cytosol. Acetylornithine deacetylase, reversible (EC 3.5.1.14, 3.5.1.16), encoded by 903901.3.1027_10.peg or 903901.3.1734_8.peg or 903901.3.2360_10.peg or 903901.3.888_14.peg. MetaNetX MNXR30607.
- Carbamoyl phosphate + Ornithine <-> L-citrulline + proton + hydrogenphosphate in the cytosol. ornithine carbamoyltransferase (EC 2.1.3.3), encoded by 903901.3.1684_21.peg. MetaNetX MNXR51003.
- proton + Ornithine -> Carbon dioxide + Putrescine in the cytosol. Ornithine Decarboxylase (EC 4.1.1.17), no gene assigned. Rhea 22967; KEGG R00670; MetaNetX MNXR102209.
- S-Adenosylmethioninamine + Putrescine -> 5-Methylthioadenosine + proton + Spermidine in the cytosol. Spermidine Synthase (EC 2.5.1.16), no gene assigned. KEGG R01920; MetaNetX MNXR95860.
- 2-acetamido-5-oxopentanoate + Nicotinamide adenine dinucleotide phosphate + hydrogenphosphate <-> N-acetyl-L-gamma-glutamyl phosphate(3-) + proton + Nicotinamide adenine dinucleotide phosphate - reduced in the cytosol. N-acetyl-g-glutamyl-phosphate reductase (EC 1.2.1.38), encoded by 903901.3.22.peg. MetaNetX MNXR571.
- L-Glutamate 5-semialdehyde -> 1-Pyrroline-5-carboxylate + Water + proton in the cytosol. L-Glutamate 5-Semialdehyde Dehydratase (Spontaneous), no gene assigned. Rhea 28237; KEGG R03314; MetaNetX MNXR99897.